A KEGG organism pathway
Organism: Rhodococcoides fascians PBTS 2 (Prokaryotes > Bacteria > Actinomycetota > Rhodococcoides)
Derived from the reference map by orthology, which does not show that the pathway is active here.

[Reactions]
* L-Glutamate => gamma-L-Glutamyl-L-cysteine. ATP + L-Glutamate + L-Cysteine <=> ADP + Orthophosphate + gamma-L-Glutamyl-L-cysteine (R00894, EC 6.3.2.2). Catalysed by glutamate---cysteine ligase: egtA (A3Q41_02831); glutamate---cysteine ligase / carboxylate-amine ligase: A3Q41_00692, ybdK (A3Q41_02390).
* 5-Oxoproline => L-Glutamate. ATP + 5-Oxoproline + 2 H2O <=> ADP + Orthophosphate + L-Glutamate (R00251, EC 3.5.2.9). Catalysed by 5-oxoprolinase (ATP-hydrolysing) subunit A: A3Q41_00824.
* Glutathione => Glutathione disulfide. Hydrogen peroxide + 2 Glutathione <=> Glutathione disulfide + 2 H2O (R00274, EC 1.11.1.9). Catalysed by glutathione peroxidase: gpx2 (A3Q41_02547).
* Glutathione => Cys-Gly + L-Glutamate. Glutathione + H2O <=> Cys-Gly + L-Glutamate (R00494, EC 3.4.19.13). Catalysed by gamma-glutamyltranspeptidase / glutathione hydrolase: ggt (A3Q41_01697).
* Cys-Gly => Glycine + L-Cysteine. Cys-Gly + H2O <=> L-Cysteine + Glycine (R00899, EC 3.4.11.1, 3.4.11.2). Catalysed by leucyl aminopeptidase: pepA (A3Q41_04358); aminopeptidase N: pepN_1 (A3Q41_00516), pepN_3 (A3Q41_04541).
* Glutathione + L-Amino acid => (5-L-Glutamyl)-L-amino acid + Cys-Gly. Glutathione + L-Amino acid <=> Cys-Gly + (5-L-Glutamyl)-L-amino acid (R01262, EC 2.3.2.2). Catalysed by gamma-glutamyltranspeptidase / glutathione hydrolase: ggt.
* R-S-Glutathione => R-S-Cysteinylglycine + L-Glutamate. R-S-Glutathione + H2O <=> R-S-Cysteinylglycine + L-Glutamate (R03916, EC 2.3.2.2). Catalysed by gamma-glutamyltranspeptidase / glutathione hydrolase: ggt.
* R-S-Cysteinylglycine => S-Substituted L-cysteine + Glycine. R-S-Cysteinylglycine + H2O <=> S-Substituted L-cysteine + Glycine (R04951, EC 3.4.11.1, 3.4.11.2). Catalysed by leucyl aminopeptidase: pepA; aminopeptidase N: pepN_1, pepN_3.
* NADP+ => NADPH. Isocitrate + NADP+ <=> 2-Oxoglutarate + CO2 + NADPH + H+ (R00267, EC 1.1.1.42). Catalysed by isocitrate dehydrogenase: icd (A3Q41_04869).
* NADP+ => NADPH. 6-Phospho-D-gluconate + NADP+ <=> D-Ribulose 5-phosphate + CO2 + NADPH + H+ (R01528, EC 1.1.1.44). Catalysed by 6-phosphogluconate dehydrogenase: gntZ (A3Q41_01543), gndA (A3Q41_04078).
* NADP+ => NADPH. beta-D-Glucose 6-phosphate + NADP+ <=> D-Glucono-1,5-lactone 6-phosphate + NADPH + H+ (R02736, EC 1.1.1.363, 1.1.1.49). Catalysed by glucose-6-phosphate 1-dehydrogenase: zwf (A3Q41_00647), zwf1 (A3Q41_03718), zwf2 (A3Q41_03923).

Name of this pathway: Glutathione metabolism - Rhodococcoides fascians PBTS 2
KEGG pathway rhs00480
Class: Metabolism > Metabolism of other amino acids
